Tyrosine, Tryptophan, and Phenylalanine Metabolism in an organism or community that the file does not name
Subsystem of CP070982 (sDiegoMart/coralme), a genome-scale metabolic model of an organism or community that the file does not name. It holds 19 reactions and 21 genes.
The model file names no subsystems; reactions are grouped by the subsystem or pathway that their identifiers have in BiGG, VMH, KEGG or MetaCyc, so a group may be only a fragment of its pathway.

1. 3-deoxy-D-arabino-heptulosonate 7-phosphate synthetase (DDPA), EC 2.5.1.54
   H2O + Phosphoenolpyruvate + D-Erythrose 4-phosphate => Phosphate + 2-Dehydro-3-deoxy-D-arabino-heptonate 7-phosphate  (cytosol)
   Genes: G_PA14_25980 [JYG34_15095] or G_PA14_41920 [JYG34_09245] or G_PA14_27330 [JYG34_07480]
   Rhea 14717, 14718; KEGG R01826; MetaNetX MNXR97218

2. 3-dehydroquinate synthase (DHQS), EC 4.2.3.4
   2-Dehydro-3-deoxy-D-arabino-heptonate 7-phosphate => Phosphate + 3-Dehydroquinate  (cytosol)
   Genes: G_PA14_66600 [JYG34_01535]
   Rhea 21968, 21969; KEGG R03083; MetaNetX MNXR97447

3. 3-dehydroquinate dehydratase, irreversible (DHQTi), EC 4.2.1.10
   3-Dehydroquinate => H2O + 3-Dehydroshikimate  (cytosol)
   Genes: G_PA14_03030 [JYG34_09860] or G_PA14_64090 [JYG34_22905]
   Rhea 21096, 21097; KEGG R03084; MetaNetX MNXR97449

4. Shikimate dehydrogenase (SHK3Dr), EC 1.1.1.25, 1.1.1.282
   H+ + NADPH + 3-Dehydroshikimate <=> NADP+ + Shikimate  (cytosol)
   Genes: G_PA14_00290 [JYG34_00140] or G_PA14_03020 [JYG34_09855]
   Rhea 17737, 17738; KEGG R02413; MetaNetX MNXR104378

5. Shikimate kinase (SHKK), EC 2.7.1.71
   ATP + Shikimate => ADP + H+ + Shikimate 5-phosphate  (cytosol)
   Genes: G_PA14_66610 [JYG34_01530]
   Rhea 13121, 13122; KEGG R02412; MetaNetX MNXR104379

6. 3-phosphoshikimate 1-carboxyvinyltransferase (PSCVT), EC 2.5.1.19
   Phosphoenolpyruvate + Shikimate 5-phosphate <=> Phosphate + 5-O-(1-Carboxyvinyl)-3-phosphoshikimate  (cytosol)
   Genes: G_PA14_23310 [JYG34_07040]
   Rhea 21256, 21257; KEGG R03460; MetaNetX MNXR103226

7. Chorismate synthase (CHORS), EC 4.2.3.5
   5-O-(1-Carboxyvinyl)-3-phosphoshikimate => Phosphate + Chorismate  (cytosol)
   Genes: G_PA14_42760 [JYG34_07280]
   Rhea 21020, 21021; KEGG R01714; MetaNetX MNXR96709

8. Anthranilate synthase (ANS), EC 4.1.3.27
   L-Glutamine + Chorismate => L-Glutamate + H+ + Pyruvate + Anthranilate  (cytosol)
   Genes: G_PA14_07940 [JYG34_02050] and G_PA14_08340 [JYG34_02060]
   Rhea 21732, 21733; KEGG R00986; MetaNetX MNXR95843

9. Anthranilate phosphoribosyltransferase (ANPRT), EC 2.4.2.18
   5-Phospho-alpha-D-ribose 1-diphosphate + Anthranilate => Diphosphate + N-(5-Phospho-D-ribosyl)anthranilate  (cytosol)
   Genes: G_PA14_08350 [JYG34_02065]
   Rhea 11768, 11769; KEGG R01073; MetaNetX MNXR95842

10. Phosphoribosylanthranilate isomerase (irreversible) (PRAIi), EC 5.3.1.24
   N-(5-Phospho-D-ribosyl)anthranilate => 1-(2-Carboxyphenylamino)-1-deoxy-D-ribulose 5-phosphate  (cytosol)
   Genes: G_PA14_23850 [JYG34_08110]
   Rhea 21540, 21541; KEGG R03509; MetaNetX MNXR103156

11. Indole-3-glycerol-phosphate synthase (IGPS), EC 4.1.1.48
   H+ + 1-(2-Carboxyphenylamino)-1-deoxy-D-ribulose 5-phosphate => H2O + CO2 + C'-(3-Indolyl)-glycerol 3-phosphate  (cytosol)
   Genes: G_PA14_08360 [JYG34_02070]
   Rhea 23476, 23477; KEGG R03508; MetaNetX MNXR100814

12. Tryptophan synthase (indoleglycerol phosphate) (TRPS1), EC 4.2.1.20
   L-Serine + C'-(3-Indolyl)-glycerol 3-phosphate => H2O + Glyceraldehyde 3-phosphate + L-Tryptophan  (cytosol)
   Genes: G_PA14_00440 [JYG34_00180] and G_PA14_00450 [JYG34_00185]
   Rhea 10532, 10533; KEGG R02722; MetaNetX MNXR104343

13. Tryptophan synthase (indoleglycerol phosphate) (TRPS3), EC 4.1.2.8, 4.2.1.20
   C'-(3-Indolyl)-glycerol 3-phosphate => Glyceraldehyde 3-phosphate + Indole  (cytosol)
   Genes: G_PA14_00440 [JYG34_00180] and G_PA14_00450 [JYG34_00185]
   Rhea 14081, 14082; KEGG R02340; MetaNetX MNXR99889

14. Tryptophan synthase (indole) (TRPS2), EC 4.2.1.122, 4.2.1.20
   L-Serine + Indole => H2O + L-Tryptophan  (cytosol)
   Genes: G_PA14_00440 [JYG34_00180] and G_PA14_00450 [JYG34_00185]
   Rhea 26434, 26435; KEGG R00674; MetaNetX MNXR104946

15. Phenylalanine transaminase (PHETA1), EC 2.6.1.1, 2.6.1.5, 2.6.1.57, 2.6.1.9
   2-Oxoglutarate + L-Phenylalanine <=> L-Glutamate + Phenylpyruvate  (cytosol)
   Genes: G_PA14_23500 [JYG34_07790] or G_PA14_53010 [JYG34_18595]
   Rhea 25152, 25153; KEGG R00694; MetaNetX MNXR126234

16. Tyrosine transaminase (TYRTA), EC 2.6.1.1, 2.6.1.5, 2.6.1.57, 2.6.1.9
   2-Oxoglutarate + L-Tyrosine <=> L-Glutamate + 3-(4-Hydroxyphenyl)pyruvate  (cytosol)
   Genes: G_PA14_23500 [JYG34_07790]
   Rhea 15093, 15094; KEGG R00734; MetaNetX MNXR105000

17. Chorismate mutase (CHORM), EC 5.4.99.5, 4.2.1.51
   Chorismate => Prephenate  (cytosol)
   Genes: G_PA14_23280 [JYG34_07035]
   Rhea 13897, 13898; KEGG R01715; MetaNetX MNXR96708

18. Prephenate dehydrogenase (PPND), EC 1.3.1.12, 2.5.1.19
   NAD+ + Prephenate => NADH + CO2 + 3-(4-Hydroxyphenyl)pyruvate  (cytosol)
   Genes: G_PA14_23310 [JYG34_07040]
   Rhea 13869, 13870; KEGG R01728; MetaNetX MNXR103121

19. Prephenate dehydratase (PPNDH), EC 4.2.1.51, 4.2.1.91, 5.4.99.5
   H+ + Prephenate => H2O + CO2 + Phenylpyruvate  (cytosol)
   Genes: G_PA14_23280 [JYG34_07035]
   Rhea 21648, 21649; KEGG R01373; MetaNetX MNXR126086